halo_metacycmodel_80 (Halo-GEM): dTDP-L-daunosamine biosynthesis
Organism: an organism that the file does not name
3 reactions and 4 genes.

1. glucose-1-phosphate thymidylyltransferase;dTDP-glucose pyrophosphorylase, EC 2.7.7.24
   alpha-D-glucopyranose 1-phosphate + H+ + dTTP → dTDP-alpha-D-glucose + diphosphate  (system)
   Genes: g0572

2. dTDP-glucose 4,6-dehydratase;dTDP-D-glucose 4,6-dehydratase;dTDP-glucose-4,6-dehydratase, EC 4.2.1.46
   dTDP-alpha-D-glucose → dTDP-4-dehydro-6-deoxy-alpha-D-glucopyranose + H2O  (system)
   Genes: g0574

3. dTDP-4-dehydro-6-deoxy-alpha-D-glucose 3,5-epimerase;dTDP-4-dehydrorhamnose 3,5-epimerase;dTDP-4-keto-6-deoxyglucose 3,5-epimerase;dTDP-4-dehydro-6-deoxy-glucose-3,5-epimerase;dTDP-alpha-L-rhamnose synthase, EC 5.1.3.13
   dTDP-4-dehydro-6-deoxy-alpha-D-glucopyranose → dTDP-4-dehydro-beta-L-rhamnose  (system)
   Genes: g0571 or g1350

Genes: g0572, g0574, g0571, g1350